KBase model GCF_000807255.1: Inositol phosphate metabolism
Organism: Clostridium pasteurianum DSM 525 = ATCC 6013
4 reactions and 4 genes.
The model file names no subsystems; reactions are grouped by the subsystem or pathway that their identifiers have in BiGG, VMH, KEGG or MetaCyc, so a group may be only a fragment of its pathway.

1. 2-Deoxy-5-keto-D-gluconic acid 6-phosphate Dihydroxyacetone phosphate-lyase, EC 4.1.2.29
   DKHP <=> Glycerone-phosphate + 3-Oxopropanoate  (cytosol)
   Genes: CLPA_RS05285
   KEGG R05378

2. 2,4,6/3,5-Pentahydroxycyclohexanone hydro-lyase, EC 4.2.1.44
   2-Inosose => H2O + DKDI  (cytosol)
   Genes: CLPA_RS05310
   KEGG R02782

3. 3D-(3,5/4)-Trihydroxycyclohexane-1,2-dione acylhydrolase (decyclizing), EC 3.7.1.-, 3.7.1.22
   H2O + DKDI => H+ + 5-Deoxy glucuronic acid  (cytosol)
   Genes: CLPA_RS05300
   KEGG R08603

4. 5-Deoxy-glucuranate isomerase, EC 5.3.1.-
   5-Deoxy glucuronic acid <=> DKH  (cytosol)
   Genes: CLPA_RS05295
   KEGG R08503

Genes: CLPA_RS05285, CLPA_RS05295, CLPA_RS05310, CLPA_RS05300